Cardiolipin Biosynthesis CL(8:0/10:0/i-17:0/24:0) (SMP0670661)

Organism: Rattus norvegicus
Category: Metabolite Pathway / Metabolic
Propagated by homology from SMP0228474

Description:
Cardiolipin (CL) is an important component of the inner mitochondrial membrane where it constitutes about 20% of the total lipid composition. It is essential for the optimal function of numerous enzymes that are involved in mitochondrial energy metabolism (Wikipedia). Cardiolipin biosynthesis occurs mainly in the mitochondria, but there also exists an alternative synthesis route for CDP-diacylglycerol that takes place in the endoplasmic reticulum. This second route may supplement this pathway. All membrane-localized enzymes are coloured dark green in the image. First, dihydroxyacetone phosphate (or glycerone phosphate) from glycolysis is used by the cytosolic enzyme glycerol-3-phosphate dehydrogenase [NAD(+)] to synthesize sn-glycerol 3-phosphate. Second, the mitochondrial outer membrane enzyme glycerol-3-phosphate acyltransferase esterifies an acyl-group to the sn-1 position of sn-glycerol 3-phosphate to form 1-acyl-sn-glycerol 3-phosphate (lysophosphatidic acid or LPA). Third, the enzyme 1-acyl-sn-glycerol-3-phosphate acyltransferase converts LPA into phosphatidic acid (PA or 1,2-diacyl-sn-glycerol 3-phosphate) by esterifying an acyl-group to the sn-2 position of the glycerol backbone. PA is then transferred to the inner mitochondrial membrane to continue cardiolipin synthesis. Fourth, magnesium-dependent phosphatidate cytidylyltransferase catalyzes the conversion of PA into CDP-diacylglycerol. Fifth, CDP-diacylglycerol--glycerol-3-phosphate 3-phosphatidyltransferase synthesizes phosphatidylglycerophosphate (PGP). Sixth, phosphatidylglycerophosphatase and protein-tyrosine phosphatase dephosphorylates PGP to form phosphatidylglycerol (PG). Last, cardiolipin synthase catalyzes the synthesis of cardiolipin by transferring a phosphatidyl group from a second CDP-diacylglycerol to PG. It requires a divalent metal cation cofactor.

References:
PMID 15057822, PMID 22673903, PMID 15489334, PMID 15632090